GCF_001718855.1 (allons42/eBiota), a genome-scale metabolic model of an organism or community that the file does not name: subsystems with one or two reactions
The model file names no subsystems; reactions are grouped by the subsystem or pathway that their identifiers have in BiGG, VMH, KEGG or MetaCyc, so a group may be only a fragment of its pathway.

- CoA + 3-Oxoadipyl-CoA => Acetyl-CoA + Succinyl-CoA in the cytosol. 3-oxoadipyl-CoA thiolase (EC 2.3.1.174), encoded by WP_069269854.1 or WP_069270693.1 or WP_069271719.1.
Subsystem: Benzoate degradation

- 4-Aminobutanal + H2O + NADP+ => 4-Aminobutanoate + 2 H+ + NADPH in the cytosol. 4-Aminobutyraldehyde:NAD+ oxidoreductase (EC 1.2.1.3), encoded by WP_042586728.1.
Subsystem: Urea cycle and metabolism of amino groups

- Acyl carrier protein + H2O => Apoprotein + H+ + Pantetheine 4'-phosphate in the cytosol. [acyl-carrier-protein] phosphodiesterase (EC 3.1.4.14), encoded by WP_069271914.1.
Subsystem: Vitamins & Cofactor Biosynthesis

- CoA + NAD+ + R Acetoin => Acetaldehyde + Acetyl-CoA + H+ + NADH in the cytosol. Acetoin dehydrogenase, encoded by WP_060075109.1 and WP_069271857.1.
Subsystem: Alternate Carbon, Butanediol Metabolism

- Acetyl phosphate + H2O => Acetate + H+ + Phosphate in the cytosol. Acylphosphatase (2) (EC 3.6.1.7), encoded by WP_029226273.1.
Subsystem: Pyruvate Met

- Adenosine + GTP => AMP + GDP + H+ in the cytosol. Adenosine kinase, encoded by WP_069269863.1.
- Adenosine + DGTP => AMP + DGDP + H+ in the cytosol. Adenosine kinase, encoded by WP_069269863.1.
Subsystem: Purine synthesis

- 5-amino-1-(5-phospho-D-ribosyl)imidazole + H2O => 4-Amino-5-hydroxymethyl-2-methylpyrimidine + Glycolaldehyde + 0.5 O2 + Phosphate in the cytosol. 4 amino 5 hydroxymethyl 2 methylpyrimidine synthetase, encoded by WP_059715638.1.
Subsystem: Coenzymes and prosthetic groups

- 5-amino-1-(5-phospho-D-ribosyl)imidazole + ATP + CO2 + H2O => 5-amino-1-(5-phospho-D-ribosyl)imidazole-4-carboxylate + ADP + 2 H+ + Phosphate in the cytosol. Phosphoribosylaminoimidazole carboxylase  ATP dependent, encoded by WP_006763511.1 and WP_059652573.1.
Subsystem: Purine metabolism (De novo)

- 5-amino-1-(5-phospho-D-ribosyl)imidazole + CO2 <=> 5-amino-1-(5-phospho-D-ribosyl)imidazole-4-carboxylate + H+ in the cytosol. Phosphoribosylaminoimidazole carboxylase (EC 4.1.1.21), encoded by WP_006763511.1.
Subsystem: IMP Biosynthesis

- NAD+ + Dihydrolipoamide => H+ + NADH + Lipoamide in the cytosol. Pyruvate dehydrogenase (dihydrolipoamide dehydrogenase) reversible (EC 1.8.1.4), encoded by WP_069270107.1.
- 2-Oxoglutarate + H+ + Lipoamide <=> CO2 + S Succinyldihydrolipoamide in the cytosol. Oxoglutarate dehydrogenase (lipoamide) (EC 1.2.4.2), encoded by WP_010092530.1.
Subsystem: TCA cycle

- L-Alanine + H2O + NAD+ => H+ + NADH + Ammonium + Pyruvate in the cytosol. L-alanine dehydrogenase (EC 1.4.1.1), encoded by WP_042587738.1.
- N2-Acetyl-L-ornithine + L-Glutamate <=> N-Acetyl-L-glutamate + Ornithine in the cytosol. Ornithine transacetylase (EC 2.3.1.35), encoded by WP_042583051.1 or WP_060071428.1.
Subsystem: Amino Acid Metabolism

- 2-Oxoglutarate + D-Alanine <=> D-Glutamate + Pyruvate in the cytosol. D-alanine transaminase (EC 2.6.1.21), encoded by WP_059719518.1.
Subsystem: Stickland Reaction

- Hydrogen peroxide + Methanol => Formaldehyde + 2 H2O in the cytosol. Peroxidase (multiple substrates) (EC 1.11.1.7), encoded by WP_069269891.1.
- Formaldehyde + H2O + NAD+ => Formate + 2 H+ + NADH in the cytosol. Aldehyde dehydrogenase  formaldehyde  NAD (EC 1.2.1.46), encoded by WP_059888177.1 or WP_060090627.1 or WP_060292773.1 or WP_069269532.1.
Subsystem: Redox Metabolism

- 2 H+ [cytosol] + 2 Ferricytochrome c-553 [cytosol] + Menaquinol 6 [cytosol] => 4 H+ [extracellular space] + Menaquinone 6 [cytosol] + 2 Ferrocytochrome c-553 [cytosol]. BC10 new, no gene assigned.
- 2 H+ [cytosol] + H2 [extracellular space] + Menaquinone 6 [cytosol] => 2 H+ [extracellular space] + Menaquinol 6 [cytosol]. HYDA1, encoded by WP_059715636.1.
Subsystem: Respiratory chain

- Betaine aldehyde + H2O + NADP+ => Glycine betaine + 2 H+ + NADPH in the cytosol. Betaine-aldehyde dehydrogenase (EC 1.2.1.8), encoded by WP_059534949.1 or WP_060292773.1.
- H2O + Choline sulfate => Choline + H+ + Sulfate in the cytosol. CHOLINE-SULFATASE-RXN (EC 3.1.6.6), encoded by WP_060224097.1.
Subsystem: Alternate Carbon and Nitrogen source, Amines and Polyamines Metabolism

- 2 H+ + Hydrogen peroxide + 2 Ferrocytochrome c-553 => 2 H2O + 2 Ferricytochrome c-553 in the cytosol. CCP (EC 1.11.1.5), encoded by WP_069270076.1.
Subsystem: ROS Detoxification

- ATP [cytosol] + H2O [cytosol] + Choline sulfate [periplasm] => ADP [cytosol] + H+ [cytosol] + Phosphate [cytosol] + Choline sulfate [cytosol]. Choline sulfate ABC transporter, encoded by WP_069271595.1.
- ATP [cytosol] + H2O [cytosol] + Urea [periplasm] => ADP [cytosol] + H+ [cytosol] + Phosphate [cytosol] + Urea [cytosol]. Urea transport via ABC system (periplasm), encoded by WP_042583332.1 and WP_059855441.1 and WP_060079400.1 and WP_069269945.1 and WP_069269946.1.
Subsystem: Transport, ABC system

- ATP + Deoxyguanosine => ADP + DGMP + H+ in the cytosol. Deoxyguanosine kinase (EC 2.7.1.113, 2.7.1.145, 2.7.1.74), encoded by WP_060003624.1.
Subsystem: Purine metabolism

- Dihydroneopterin => Glycolaldehyde + 2 Amino 4 hydroxy 6 hydroxymethyl 7 8 dihydropteridine in the cytosol. Dihydroneopterin aldolase, no gene assigned.
- 4-Aminobenzoate + 2 Amino 4 hydroxy 6 hydroxymethyl 7 8 dihydropteridine => Dihydropteroate + H2O in the cytosol. Dihydropteroate synthase, encoded by WP_069270672.1.
Subsystem: Folate biosynthesis

- CoA + 2 H2O + 1,2-Dihydroxy-1,2-dihydrophenylacetyl-CoA => (3S)-3-Hydroxyadipyl-CoA + Acetyl-CoA + H+ + H2 in the cytosol. 1,2-Dihydroxy-1,2-dihydrophenylacetyl-CoA Hydratase/Isomerase/Ketothiolase complex, encoded by WP_059590096.1 and WP_059952999.1 and WP_069269854.1.
Subsystem: Phenylacetyl-CoA pathway

- GTP + 3 H2O => Formate + 2 H+ + Diphosphate + 2 5 Diamino 6 hydroxy 4 5 phosphoribosylamino pyrimidine in the cytosol. GTP cyclohydrolase II, encoded by WP_010091648.1 or WP_059718405.1.
- H+ + H2O + 2 5 Diamino 6 hydroxy 4 5 phosphoribosylamino pyrimidine => 5-Amino-6-(5'-phosphoribosylamino)uracil + Ammonium in the cytosol. Diaminohydroxyphosphoribosylaminopyrimidine deaminase, encoded by WP_069269954.1.
Subsystem: Riboflavin metabolism

- ATP + Deoxyinosine => ADP + DIMP in the cytosol. Deoxyinosine kinase, encoded by WP_060003624.1.
- 2 H2O + O2 + Urate => Allantoin + CO2 + Hydrogen peroxide in the cytosol. Uricase (EC 1.7.3.3), encoded by WP_010092108.1 or WP_069270270.1 or (WP_059860380.1 and WP_069270695.1).
Subsystem: Nucleotides and nucleic acids

- 124 H2O + Celluose (n=500 repeating units, beta-1,4 glc) => 125 Cellulose (n=4 repeating units) in the extracellular space. Endoglucanase (beta-1,4 glc) (extracellular), encoded by WP_063801470.1.
Subsystem: Cellulose Metabolism

- D-Fructose 1-phosphate <=> Dihydroxyacetone phosphate + D-Glyceraldehyde in the cytosol. D Fructose 1 phosphate D glyceraldehyde 3 phosphate lyase (EC 4.1.2.13), encoded by WP_029226734.1 or WP_042586209.1.
- GTP + H+ + D-Mannose 1-phosphate => GDP-D-mannose + Diphosphate in the cytosol. Mannose 1 phosphate guanylyltransferase (EC 2.7.7.13), encoded by WP_059713942.1.
Subsystem: Fructose and mannose metabolism

- Formate + NAD+ => CO2 + NADH in the cytosol. Formate dehydrogenase (EC 1.2.1.2), encoded by WP_069270195.1 or (WP_059870883.1 and WP_069270195.1) or (WP_069270195.1 and WP_069271172.1) or (WP_045564662.1 and WP_045564663.1 and WP_196222194.1) or (WP_042583407.1 and WP_042583409.1 and WP_069269992.1 and WP_069269993.1).
Subsystem: Methane metabolism

- 2 Flavodoxin semi oxidized + NADPH => 2 Flavodoxin reduced + H+ + NADP+ in the cytosol. Flavodoxin reductase (NADPH), encoded by WP_010090397.1.
Subsystem: Iron uptake and metabolism

- H+ + NADP+ + 2 Reduced ferredoxin <=> NADPH + 2 Oxidized ferredoxin in the cytosol. Ferredoxin---NADP+ reductase (EC 1.18.1.2), no gene assigned.
- H+ + NADPH + 0.5 O2 => H2O + NADP+ in the cytosol. Mehler reaction (EC 1.6.3.2), encoded by WP_042586172.1.
Subsystem: Photosynthesis

- Alpha-D-Galactose 1-phosphate + H+ + UTP <=> Diphosphate + UDPgalactose in the cytosol. Galactose 1 phosphate uridylyltransferase (EC 2.7.7.64), no gene assigned.
Subsystem: Galactose metabolism

- (R)-S-Lactoylglutathione <=> Reduced glutathione + Methylglyoxal in the cytosol. Glyoxalase I; Ni-dependent (EC 4.4.1.5), encoded by WP_010090736.1.
Subsystem: Calvin cycle/Pentose phosphate pathway

- 2 Reduced glutathione + Hydrogen peroxide => Oxidized glutathione + 2 H2O in the cytosol. Glutathione peridoxase (EC 1.11.1.9), encoded by WP_042585671.1 or WP_069270291.1.
- ATP + 2 H2O + 5-Oxoproline => ADP + L-Glutamate + H+ + Phosphate in the cytosol. 5-Oxoproline amidohydrolase (ATP-hydrolysing) (ir) (EC 3.5.2.9), encoded by WP_069270892.1.
Subsystem: Glutathione metabolism

- Hydroxymethylglutaryl CoA C27H39N7O20P3S => Acetoacetate + Acetyl-CoA in the cytosol. Hydroxymethylglutaryl-CoA lyase (EC 4.1.3.4), encoded by WP_010090478.1 or WP_060415231.1.
Subsystem: Terpenoid backbone biosynthesis

- Acetyl-CoA + 20 H+ + 7 Malonyl-CoA + 14 NADPH => 7 CO2 + 8 CoA + 6 H2O + Hexadecanoate (n-C16:0) + 14 NADP+ in the cytosol. B-ketoacyl synthetase (palmitate, n-C16:0) (EC 2.3.1.85), encoded by WP_042586318.1 and WP_069270050.1.
Subsystem: Fatty acid elongation

- H2O + Laminaribiose => 2 D-Glucose in the cytosol. Laminaribiase, encoded by WP_069271335.1.
Subsystem: Laminarine Metabolism

- H+ + H2O + 5-Methylcytosine <=> Ammonium + Thymine in the cytosol. 5-Methylcytosine aminohydrolase (EC 3.5.4.1), encoded by WP_059624442.1.
Subsystem: Nucleotide Metabolism

- 2-C-methyl-D-erythritol 2,4-cyclodiphosphate + H+ => 1-hydroxy-2-methyl-2-(E)-butenyl 4-diphosphate + H2O in the cytosol. 2C-methyl-D-erythritol 2,4 cyclodiphosphate dehydratase, encoded by WP_042584631.1.
Subsystem: Polyprenyl Metabolism

- D-Glucose 6-phosphate => 1D-myo-Inositol 1-phosphate in the cytosol. Myo Inositol 1 phosphate synthase (EC 5.5.1.4), encoded by WP_069269771.1.
Subsystem: Inositol phosphate metabolism

- CoA + NAD+ + Propanal <=> H+ + NADH + Propanoyl-CoA in the cytosol. Methylmalonate-semialdehyde dehydrogenase (propanol) (EC 1.2.1.87), encoded by WP_069269755.1.
Subsystem: 1 2 Propanediol Catabolism

- CoA + Malonate semialdehyde + NAD+ => Acetyl-CoA + CO2 + NADH in the cytosol. Methylmalonate-semialdehyde dehydrogenase (malonic semialdehyde) (EC 1.2.1.27), encoded by WP_069269755.1.
Subsystem: Inositol Metabolism

- NAD+ + D-Mannitol => D-Fructose + H+ + NADH in the cytosol. Mannitol dehydrogenase (fructose) (EC 1.1.1.67), no gene assigned.
- NAD+ + D-Mannitol <=> H+ + D-Mannose + NADH in the cytosol. Mannitol dehydrogenase (EC 1.1.1.255), no gene assigned.
Subsystem: Mannitol Metabolism

- Maltoheptaose => Maltooligosyltrehalose in the cytosol. MOTS, encoded by WP_069271349.1.
- H2O + Maltooligosyltrehalose => Maltopentaose + Trehalose in the cytosol. MOTH, no gene assigned.
Subsystem: Sugar Metabolism

- ATP + Deamino-NAD+ + L-Glutamine + H2O => AMP + L-Glutamate + H+ + NAD+ + Diphosphate in the cytosol. Nicotinate-mononucleotide adenylyltransferase (EC 6.3.5.1), encoded by WP_069270726.1 or WP_069271688.1.
- H+ + Nicotinamide + 5-Phospho-alpha-D-ribose 1-diphosphate => NMN + Diphosphate in the cytosol. NMN synthetase (EC 2.4.2.12), encoded by WP_060153978.1.
Subsystem: NAD Metabolism

- H+ + Nicotinate + 5-Phospho-alpha-D-ribose 1-diphosphate => Nicotinate D-ribonucleotide + Diphosphate in the cytosol. NAPRTase (EC 2.4.2.11), encoded by WP_069271330.1.
Subsystem: Nicotinate and nicotinamide metabolism

- Nitrite [cytosol] => Nitrite [extracellular space]. Nitrite transport, extracellular, encoded by WP_059919481.1.
Subsystem: Channel-type facilitator

- H+ + Ammonia <=> Ammonium in the cytosol. Ammomnium proton dissociation, spontaneous (no gene).
Subsystem: Other

- ATP + H2O => ADP + H+ + Phosphate in the cytosol. Nucleoside-triphosphatase (ATP) (EC 3.6.4.9), encoded by WP_042583607.1 or WP_059480893.1 or WP_069269499.1.
- ATP + H2O => ADP + H+ + Phosphate in the cytosol. ATP maintenance requirement (EC 3.6.1.15, 3.6.1.3, 3.6.1.5), spontaneous (no gene).
Subsystem: Biomass and maintenance functions

- ATP [cytosol] + H2O [cytosol] + Ornithine [extracellular space] => ADP [cytosol] + H+ [cytosol] + Ornithine [cytosol] + Phosphate [cytosol]. Ornithine transport via ABC system (EC 3.6.3.21), encoded by (WP_045564040.1 and WP_059983797.1) or (WP_010091047.1 and WP_042586049.1 and WP_042586852.1 and WP_069270960.1).
Subsystem: ORN transport

- H+ + Oxalate => CO2 + Formate in the cytosol. Oxalate decarboxylase (EC 4.1.1.2), encoded by WP_059590375.1.
Subsystem: Photorespiration/Glyoxylate Degredation

- H+ + Pyruvate + Lipoamide => CO2 + S-Acetyldihydrolipoamide in the cytosol. Pyruvate dehydrogenase (lipoamide) (EC 1.2.4.1), encoded by WP_045567493.1.
- CoA + S-Acetyldihydrolipoamide <=> Acetyl-CoA + Dihydrolipoamide in the cytosol. Pyruvate dehydrogenase (dihydrolipoamide) reversible (EC 2.3.1.12), no gene assigned.
Subsystem: Gluconeogenesis

- H2 + O2 + Phenylacetyl-CoA => 1,2-Dihydroxy-1,2-dihydrophenylacetyl-CoA in the cytosol. Phenylacetyl-CoA oxygenase/reductase, encoded by (WP_069269527.1 and WP_069269710.1) or (WP_010092957.1 and WP_059717786.1 and WP_059897937.1 and WP_069269816.1) or (WP_010092957.1 and WP_059717786.1 and WP_059897937.1 and WP_069269817.1) or (WP_010092957.1 and WP_059897937.1 and WP_069269816.1 and WP_069269817.1) or (WP_010092957.1 and WP_059717786.1 and WP_059897937.1 and WP_069269816.1 and WP_069269817.1).
Subsystem: Phenylalanine metabolism

- ATP + Diphosphate => ADP + Inorganic triphosphate in the cytosol. Polyphosphate kinase, encoded by WP_042586907.1 or WP_059715589.1.
- ATP + Phosphate => ADP + Diphosphate in the cytosol. Polyphosphate kinase, encoded by WP_042586907.1.
Subsystem: Respiration

- O2 + Pyridoxine => Hydrogen peroxide + Pyridoxal in the cytosol. Pyridoxine oxidase (EC 1.4.3.5), encoded by WP_059478793.1.
Subsystem: Vitamin B6 metabolism

- 2 Hydrogen peroxide + Pyridoxamine => 2 H2O + Ammonium + 0.5 O2 + Pyridoxal in the cytosol. Pyridoxal oxidase (EC 1.4.3.5), encoded by WP_059478793.1.
Subsystem: Pyridoxine Metabolism

- H2O + Raffinose => D-Fructose + Melibiose in the cytosol. Raffinose hydrolyzing enzyme (EC 3.2.1.26), no gene assigned.
Subsystem: Raffinose Metabolism

- H2O + Raffinose => D-Fructose + Melibiose in the periplasm. Raffinose hydrolase (EC 3.2.1.26), no gene assigned.
Subsystem: Alternate Carbon source

- Phosphoenolpyruvate [cytosol] + D-Sorbitol [extracellular space] => Pyruvate [cytosol] + D-Sorbitol 6-phosphate [cytosol]. D-sorbitol transport via PEP:Pyr PTS, encoded by WP_010090585.1 and WP_042586884.1.
Subsystem: PEP-dependent transporter

- D-Fructose 6-phosphate + UDPglucose => H+ + Sucrose 6-phosphate + UDP in the cytosol. Sucrose phosphate synthase (EC 2.4.1.14), encoded by WP_155123143.1.
Subsystem: Glycogen and sucrose metabolism

- Pyruvate + L-Serine <=> L-Alanine + Hydroxypyruvate in the cytosol. Serine-pyruvate aminotransferase (EC 2.6.1.51), encoded by WP_069270656.1.
Subsystem: Alanine, aspartate and glutamate metabolism

- H+ + NADPH + Succinyl-CoA <=> CoA + NADP+ + Succinic semialdehyde in the cytosol. Succinyl-coA reductase (NADPH) (EC 1.2.1.76), encoded by WP_060088215.1.
Subsystem: Oxidoreduction of electron transfer metabolites

- Hydrogen peroxide + Reduced thioredoxin => 2 H2O + Oxidized thioredoxin in the cytosol. Hydrogen peroxide reductase (thioredoxin) (EC 1.11.1.16), encoded by WP_010089952.1 or WP_010092200.1 or WP_042585671.1 or (WP_006402348.1 and WP_010092200.1).
Subsystem: Cofactor and Prosthetic Group Metabolism

- 2-Oxoglutarate + L-Tryptophan <=> L-Glutamate + Indolepyruvate in the cytosol. Tryptophan transaminase (EC 2.6.1.27), encoded by WP_045564802.1 or WP_059829362.1 or WP_069270876.1 or WP_069271285.1 or WP_069271606.1.
Subsystem: Tryptophan metabolism

- 2 H+ + H2O + Urea => CO2 + 2 Ammonium in the cytosol. Urease (EC 3.5.1.5), encoded by WP_042583325.1 or WP_059483326.1 or (WP_010091604.1 and WP_010091605.1 and WP_042583325.1) or (WP_010091604.1 and WP_010091605.1 and WP_042583325.1 and WP_059483326.1 and WP_069269943.1 and WP_069269944.1 and WP_069270658.1).
Subsystem: UREA CYCLE